One subsystem of 1348662.3 (emmamglass/PATHGENN), a genome-scale metabolic model of Corynebacterium argentoratense DSM 44202: 36 reactions and 39 genes.
The model file names no subsystems; reactions are grouped by the subsystem or pathway that their identifiers have in BiGG, VMH, KEGG or MetaCyc, so a group may be only a fragment of its pathway.
The model names genes by KEGG entries, such as hahe:ENC22_20940. These are probably homologs, not this organism's own genes.

- NADP + Hydracrylic acid <-> NADPH + 3-Oxopropanoate + H+ in the cytosol. 3-Hydroxypropionate:Nadp+ Oxidoreductase (EC 1.1.1.-, 1.1.1.298), encoded by hahe:ENC22_20940 or afd:Alfi_1752.
- H2CO3 + H2O + 2 ATP + L-Glutamine -> Carbamoylphosphate + 2 ADP + Phosphate + L-Glutamate + 2 H+ in the cytosol. CARBPSYN-RXN (EC 6.3.5.5), encoded by caz:CARG_05220 or haxi:HAALTHF_04080n or caz:CARG_05225.
- L-Aspartate + Carbamoylphosphate -> N-Carbamoyl-L-aspartate + Phosphate + H+ in the cytosol. ASPCARBTRANS-RXN (EC 2.1.3.2), encoded by caz:CARG_05235.
- H+ + N-Carbamoyl-L-aspartate <-> H2O + S-Dihydroorotate in the cytosol. Dihydroorotase (EC 3.5.2.3), encoded by caz:CARG_05230.
- S-Dihydroorotate + Chinone <-> Orotate + Quinol in the cytosol. (S)-dihydroorotate:quinone oxidoreductase (EC 1.3.5.2), encoded by caz:CARG_04890.
- PPi + H+ + Orotidylic acid <-> PRPP + Orotate in the cytosol. OPRT (EC 2.4.2.10), encoded by caz:CARG_08940.
- Uracil + PRPP -> PPi + UMP + H+ in the cytosol. UMP diphosphorylase (EC 2.4.2.9), encoded by caz:CARG_05240 or caz:CARG_07790.
- H2O + UMP -> Uridine + Phosphate in the cytosol. Rxnqt-4150 (EC 3.1.3.5), encoded by fpla:A4U99_16375 or bana:BARAN1_0251.
- H2O + H+ + Cytidine <-> NH3 + Uridine in the cytosol. Cytidine Deaminase (EC 3.5.4.5), encoded by dau:Daud_2046.
- ATP + H+ + UMP <-> ADP + UDP in the cytosol. Ump Kinase (EC 2.7.4.14, 2.7.4.22, 2.7.4.4), encoded by ccn:H924_06580 or caz:CARG_06020.
- UppppU + H2O -> UTP + H+ + UMP in the cytosol. P1,P4-Bis(5'-Uridyl)-Tetraphosphate Uridylohydrolase (EC 3.6.1.17), encoded by tth:TT_C1859 or tne:Tneu_1020.
- ATP + UDP <-> ADP + UTP in the cytosol. ATP:UDP phosphotransferase (EC 2.7.4.6), encoded by caz:CARG_07540.
- H2O + CTP + H+ <-> NH3 + UTP in the cytosol. CTP aminohydrolase (EC 3.5.4.13), encoded by caz:CARG_09060.
- dCMP + H2O -> Deoxycytidine + Phosphate in the cytosol. 5'-Nucleotidase (Dcmp) (EC 3.1.3.-, 3.1.3.5), encoded by fpla:A4U99_16375 or bana:BARAN1_0251.
- H2O + H+ + Deoxycytidine <-> NH3 + Deoxyuridine in the cytosol. Deoxycytidine aminohydrolase (EC 3.5.4.14, 3.5.4.5), encoded by dau:Daud_2046.
- Phosphate + Deoxyuridine <-> Uracil + deoxyribose-1-phosphate in the cytosol. deoxyuridine:orthophosphate 2-deoxy-D-ribosyltransferase (EC 2.4.2.1, 2.4.2.23, 2.4.2.3), encoded by caz:CARG_07780.
- CMP + H2O -> Cytidine + Phosphate in the cytosol. Cytidine-5'-Monophosphate Phosphohydrolase (EC 3.1.3.5, 3.1.3.91), encoded by fpla:A4U99_16375 or bana:BARAN1_0251.
- 2'-Deoxy-5-hydroxymethylcytidine-5'-diphosphate + ATP <-> 2'-Deoxy-5-hydroxymethylcytidine-5'-triphosphate + ADP in the cytosol. Atp:2'-Deoxy-5-Hydroxymethylcytidine-5'-Diphosphate Phosphotransferase (EC 2.7.4.6), encoded by caz:CARG_07540.
- Orotidylic acid + H+ -> CO2 + UMP in the cytosol. ODCase (EC 4.1.1.23), encoded by caz:CARG_05215.
- ATP + CMP + H+ <-> ADP + CDP in the cytosol. Cytidylate Kinase (EC 2.7.4.14, 2.7.4.25), encoded by ccn:H924_06580.
- CDP + ATP <-> ADP + CTP in the cytosol. ATP:CDP phosphotransferase (EC 2.7.4.6), encoded by caz:CARG_07540.
- CDP + trdrd <-> H2O + dCDP + trdox in the cytosol. 2'-Deoxycytidine diphosphate:oxidized-thioredoxin 2'-oxidoreductase (EC 1.17.4.1), encoded by jpo:G7058_09485 or caz:CARG_08200 or caz:CARG_08185.
- dCDP + ATP <-> dCTP + ADP in the cytosol. Dcdp Phosphotransferase (EC 2.7.4.6), encoded by caz:CARG_07540.
- H2O + H+ + dCTP <-> NH3 + dUTP in the cytosol. Dctp Deaminase (EC 3.5.4.13), encoded by caz:CARG_09060.
- dUDP + ATP <-> dUTP + ADP in the cytosol. Dudp Phosphotransferase (EC 2.7.4.6), encoded by caz:CARG_07540.
- H2O + dUTP -> PPi + 2 H+ + dUMP in the cytosol. Dutp Pyrophosphatase (EC 3.6.1.19, 3.6.1.23), encoded by gct:GC56T3_0826 or caz:CARG_03340 or caz:CARG_05555 or caz:CARG_02560 or caz:CARG_01575.
- 5-10-Methylenetetrahydrofolate + dUMP + FADH2 <-> dTMP + FAD + Tetrahydrofolate in the cytosol. 5,10-Methylenetetrahydrofolate,Nadph:Dump C-Methyltransferase (EC 2.1.1.148), encoded by caz:CARG_05805.
- H2O + dTMP -> Thymidine + Phosphate in the cytosol. 5'-nucleotidase (dTMP) (EC 3.1.3.35, 3.1.3.5), encoded by fpla:A4U99_16375 or bana:BARAN1_0251.
- ATP + H+ + dTMP <-> ADP + dTDP in the cytosol. Thymidylate Kinase (EC 2.7.4.12, 2.7.4.13, 2.7.4.9), encoded by caz:CARG_01815.
- dTDP + ATP <-> ADP + TTP in the cytosol. Dtdp Phosphotransferase (EC 2.7.4.6), encoded by caz:CARG_07540.
- H2O + dUMP -> Deoxyuridine + Phosphate in the cytosol. 5'-Nucleotidase (Dump) (EC 3.1.3.5), encoded by fpla:A4U99_16375 or bana:BARAN1_0251.
- 5-10-Methylenetetrahydrofolate + dUMP -> dTMP + Dihydrofolate in the cytosol. 5,10-Methylenetetrahydrofolate:dUMP C-methyltransferase (EC 2.1.1.45), encoded by caz:CARG_02720.
- ATP + H+ + dUMP <-> ADP + dUDP in the cytosol. ATP:dUMP phosphotransferase (EC 2.7.4.4, 2.7.4.9), encoded by caz:CARG_01815.
- UDP + trdrd <-> H2O + dUDP + trdox in the cytosol. 2'-Deoxyuridine 5'-diphosphate:oxidized-thioredoxin (EC 1.17.4.1), encoded by jpo:G7058_09485 or caz:CARG_08200 or caz:CARG_08185.
- NADPH + H+ + trdox <-> NADP + trdrd in the cytosol. Thioredoxin Reductase (Nadph) (EC 1.6.4.5, 1.8.1.9), encoded by mrh:MycrhN_4150 or msal:DSM43276_02439 or caz:CARG_09655 or tmar:MARIT_0467 or gru:GCWB2_03680 or psim:KR76_26690.
- ATP + H+ + dCMP <-> ADP + dCDP in the cytosol. Cytidylate Kinase (EC 2.7.4.14, 2.7.4.25), encoded by ccn:H924_06580.

Genes: caz:CARG_05240, caz:CARG_07790, hahe:ENC22_20940, afd:Alfi_1752, caz:CARG_04890, caz:CARG_05220, haxi:HAALTHF_04080n, caz:CARG_05225, tth:TT_C1859, tne:Tneu_1020, caz:CARG_05235, caz:CARG_05805, fpla:A4U99_16375, bana:BARAN1_0251, caz:CARG_07540, gct:GC56T3_0826, caz:CARG_03340, caz:CARG_05555, caz:CARG_02560, caz:CARG_01575, caz:CARG_05215, jpo:G7058_09485, caz:CARG_08200, caz:CARG_08185, mrh:MycrhN_4150, msal:DSM43276_02439, caz:CARG_09655, tmar:MARIT_0467, gru:GCWB2_03680, psim:KR76_26690, caz:CARG_02720, dau:Daud_2046, caz:CARG_07780, caz:CARG_08940, ccn:H924_06580, caz:CARG_06020, caz:CARG_05230, caz:CARG_01815, caz:CARG_09060

Subsystem: Pyrimidine metabolism